Valine, leucine and isoleucine degradation in an organism or community that the file does not name
Subsystem of P3_C4 (Mvgnu/glyclact), a genome-scale metabolic model of an organism or community that the file does not name. It holds 8 reactions and 12 genes.
The model file names no subsystems; reactions are grouped by the subsystem or pathway that their identifiers have in BiGG, VMH, KEGG or MetaCyc, so a group may be only a fragment of its pathway.

1. 2 Methylprop 2 enoyl CoA  2 Methylbut 2 enoyl CoA, EC 4.2.1.17
   Trans-2-Methylbut-2-enoyl-CoA + H2O -> (S)-3-Hydroxy-2-methylbutyryl-CoA  (cytosol)
   Genes: ACBEEBDG_03089 or ACBEEBDG_03395

2. 3 hydroxyacyl CoA dehydrogenase  2 Methylacetoacetyl CoA, EC 1.1.1.178, 1.1.1.35
   (S)-3-Hydroxy-2-methylbutyryl-CoA + NAD+ <-> 2-Methyl-3-acetoacetyl-CoA + H+ + NADH  (cytosol)
   Genes: ACBEEBDG_02752 or ACBEEBDG_05213

3. 2-Methylacetyl-CoA thiolase, EC 2.3.1.16, 2.3.1.9
   2-Methyl-3-acetoacetyl-CoA + CoA -> Acetyl-CoA + Propanoyl-CoA  (cytosol)
   Genes: ACBEEBDG_01199 or ACBEEBDG_02753

4. MCTC_1
   3-Methylbut-2-enoyl-CoA + ATP + Bicarbonate -> 3-Methylglutaconyl-CoA + ADP + Phosphate + H+  (cytosol)
   Genes: ACBEEBDG_05992

5. Methylglutaconyl-CoA hydratase, EC 4.2.1.18
   3-Methylglutaconyl-CoA + H2O <-> Hydroxymethylglutaryl CoA  (cytosol)

6. 2-oxoisovalerate dehydrogenase (acylating; 4-methyl-2-oxopentaoate), EC 1.2.1.25
   4-Methyl-2-oxopentanoate + CoA + NAD+ <-> CO2 + Isovaleryl-CoA + NADH  (cytosol)
   Genes: ACBEEBDG_03501 or (ACBEEBDG_01342 and ACBEEBDG_01343 and ACBEEBDG_01344 and ACBEEBDG_01345)

7. 2-oxoisovalerate dehydrogenase (acylating; 3-methyl-2-oxobutanoate), EC 1.2.1.25
   3-Methyl-2-oxobutanoate + CoA + NAD+ -> CO2 + Isobutyryl-CoA + NADH  (cytosol)
   Genes: ACBEEBDG_03501 or (ACBEEBDG_01342 and ACBEEBDG_01343 and ACBEEBDG_01344 and ACBEEBDG_01345)

8. 2-oxoisovalerate dehydrogenase (acylating; 3-methyl-2-oxopentanoate), EC 1.2.1.25
   (S)-3-Methyl-2-oxopentanoate + CoA + NAD+ -> 2-Methylbutanoyl-CoA + CO2 + NADH  (cytosol)
   Genes: ACBEEBDG_03501 or (ACBEEBDG_01342 and ACBEEBDG_01343 and ACBEEBDG_01344 and ACBEEBDG_01345)

Genes: ACBEEBDG_03089, ACBEEBDG_03395, ACBEEBDG_02752, ACBEEBDG_05213, ACBEEBDG_01199, ACBEEBDG_02753, ACBEEBDG_05992, ACBEEBDG_03501, ACBEEBDG_01342, ACBEEBDG_01343, ACBEEBDG_01344, ACBEEBDG_01345